Pathway: Sulfur cycle - Enterobacter sp. JBIWA008
KEGG pathway env01320
Organism: Enterobacter sp. JBIWA008 (Prokaryotes > Bacteria > Enterobacteria > Enterobacter)
The steps and any description are KEGG's general ones. This genome's genes are matched to them by orthology.
Only part of this genome's gene assignments is listed here.
Class: Pathway map

Assimilatory sulfate reduction, sulfate => H2S (module M00176, complete in this genome):
1) Sulfate => Adenylyl sulfate. ATP + Sulfate <=> Diphosphate + Adenylyl sulfate (R00529, EC 2.7.7.4). Catalysed by sulfate adenylyltransferase subunit 1: cysN (KGP24_18410); sulfate adenylyltransferase subunit 2: cysD (KGP24_18415).
2) Adenylyl sulfate => 3'-Phosphoadenylyl sulfate. ATP + Adenylyl sulfate <=> ADP + 3'-Phosphoadenylyl sulfate (R00509, EC 2.7.1.25). Catalysed by adenylylsulfate kinase: cysC (KGP24_18405).
3) 3'-Phosphoadenylyl sulfate => Sulfite. Thioredoxin + 3'-Phosphoadenylyl sulfate <=> Thioredoxin disulfide + Sulfite + Adenosine 3',5'-bisphosphate (R02021, EC 1.8.4.8). Catalysed by phosphoadenosine phosphosulfate reductase: cysH (KGP24_18430).
4) Sulfite => Hydrogen sulfide. Hydrogen sulfide + 3 NADP+ + 3 H2O <=> Sulfite + 3 NADPH + 3 H+ (R00858, EC 1.8.1.2). Catalysed by sulfite reductase (NADPH) flavoprotein alpha-component: cysJ (KGP24_18440); sulfite reductase (NADPH) hemoprotein beta-component: cysI (KGP24_18435).

Modules complete in this genome:
* Assimilatory sulfate reduction, sulfate => H2S (M00176)
